Path2Models BMID000000141782: genome-scale metabolic model of Methanoculleus marisnigri (strain ATCC 35101 / DSM 1498 / JR1)
Generated automatically from KEGG and MetaCyc with the SuBliMinaL Toolbox for the Path2Models project (PMID 24180668). The file also holds 1045 placeholder transport steps without genes, one for each metabolite, which are not listed.

The model has 992 reactions, 2029 metabolites and 1017 genes. Metabolites by compartment: intracellular 998, extracellular 998, biomass 33.
The model assigns no subsystems; reactions are grouped by the KEGG pathway of their KEGG reaction, so a group may be only a fragment of its pathway. Arrows are two-way because the pipeline did not curate directions.

Subsystems (reactions, genes):
- Reactions with no subsystem: 341, 313
- Purine metabolism: 65, 105
- Pyrimidine metabolism: 50, 73
- Methane metabolism: 41, 141
- Glycolysis / Gluconeogenesis: 37, 72
- Porphyrin and chlorophyll metabolism: 37, 47
- Arginine and proline metabolism: 35, 52
- Pyruvate metabolism: 31, 53
- Phenylalanine, tyrosine and tryptophan biosynthesis: 30, 43
- Aminoacyl-tRNA biosynthesis: 27, 47
- Valine, leucine and isoleucine biosynthesis: 24, 23
- Cysteine and methionine metabolism: 21, 28
- Citrate cycle (TCA cycle): 20, 37
- Alanine, aspartate and glutamate metabolism: 20, 43
- Amino sugar and nucleotide sugar metabolism: 19, 30
- Glycine, serine and threonine metabolism: 18, 33
- Lysine biosynthesis: 18, 24
- Carbon fixation in photosynthetic organisms: 17, 30
- Carbon fixation pathways in prokaryotes: 17, 56
- Glyoxylate and dicarboxylate metabolism: 17, 31
- One carbon pool by folate: 17, 12
- Pentose phosphate pathway: 15, 25
- Starch and sucrose metabolism: 14, 20
- Riboflavin metabolism: 14, 27
- Nicotinate and nicotinamide metabolism: 14, 18
- Valine, leucine and isoleucine degradation: 13, 21
- Pantothenate and CoA biosynthesis: 13, 20
- Folate biosynthesis: 13, 14
- Fructose and mannose metabolism: 12, 23
- Terpenoid backbone biosynthesis: 12, 21
- Nitrogen metabolism: 12, 26
- Histidine metabolism: 11, 21
- Glycerophospholipid metabolism: 11, 12
- Butanoate metabolism: 9, 26
- Thiamine metabolism: 9, 12
- Galactose metabolism: 8, 10
- Carotenoid biosynthesis: 8, 3
- Tryptophan metabolism: 7, 5
- Ubiquinone and other terpenoid-quinone biosynthesis: 7, 10
- C5-Branched dibasic acid metabolism: 7, 13
- Phenylalanine metabolism: 7, 12
- Streptomycin biosynthesis: 7, 12
- Propanoate metabolism: 6, 14
- Chlorocyclohexane and chlorobenzene degradation: 6, 2
- Inositol phosphate metabolism: 5, 6
- Tyrosine metabolism: 5, 6
- Fatty acid degradation: 4, 3
- Lysine degradation: 4, 7
- Benzoate degradation: 4, 4
- Isoquinoline alkaloid biosynthesis: 4, 6
- Cyanoamino acid metabolism: 3, 6
- Sulfur metabolism: 3, 5
- Glucosinolate biosynthesis: 3, 2
- Tropane, piperidine and pyridine alkaloid biosynthesis: 3, 6
- Glutathione metabolism: 3, 2
- Polyketide sugar unit biosynthesis: 3, 6
- D-Glutamine and D-glutamate metabolism: 3, 17
- Steroid biosynthesis: 3, 1
- Sesquiterpenoid and triterpenoid biosynthesis: 3, 1
- Fatty acid elongation: 2, 2
- Synthesis and degradation of ketone bodies: 2, 2
- Novobiocin biosynthesis: 2, 6
- Dioxin degradation: 2, 2
- Fluorobenzoate degradation: 2, 1
- Selenocompound metabolism: 2, 3
- Butirosin and neomycin biosynthesis: 2, 11
- Toluene degradation: 2, 1
- Vitamin B6 metabolism: 2, 3
- Biotin metabolism: 2, 1
- N-Glycan biosynthesis: 2, 4
- Xylene degradation: 2, 2
- Monoterpenoid biosynthesis: 2, 0
- Pentose and glucuronate interconversions: 1, 6
- Ascorbate and aldarate metabolism: 1, 6
- Fatty acid biosynthesis: 1, 1
- Betalain biosynthesis: 1, 1
- Benzoxazinoid biosynthesis: 1, 4
- Biosynthesis of vancomycin group antibiotics: 1, 2
- D-Alanine metabolism: 1, 2
- Peptidoglycan biosynthesis: 1, 2
- Biosynthesis of unsaturated fatty acids: 1, 1
- Various types of N-glycan biosynthesis: 1, 2
- Taurine and hypotaurine metabolism: 1, 3
- Chloroalkane and chloroalkene degradation: 1, 1
- Nitrotoluene degradation: 1, 8
- Aminobenzoate degradation: 1, 1
- Styrene degradation: 1, 1

Biomass reaction BIOMASS_REACTION: glycine + L-tyrosine zwitterion + L-aspartate(1-) + L-lysinium(1+) + L-threonine zwitterion + L-isoleucine zwitterion + L-leucine zwitterion + L-valine zwitterion + L-argininium(1+) + L-asparagine zwitterion + glutamate(1-) + L-glutamine zwitterion + L-proline + L-histidine zwitterion + L-alanine zwitterion + L-serine + L-cysteine zwitterion + L-methionine zwitterion + L-phenylalanine + L-tryptophan zwitterion + AMP + GMP(3-) + CMP + UMP(2-) + dAMP + dGMP(2-) + dCMP(2-) + dTMP + glycogen + ATP => ADP + phosphate + biomass